One subsystem of Quek2008 - Genome-scale metabolic network of Mus musculus (ankueken/concordant_complexes), a genome-scale metabolic model of an organism or community that the file does not name: 48 reactions.
The model file names no subsystems; reactions are grouped by the subsystem or pathway that their identifiers have in BiGG, VMH, KEGG or MetaCyc, so a group may be only a fragment of its pathway.

- (R)-2-Methyl-3-oxopropanoyl-CoA_mt ⇌ Succinyl-CoA_mt in the mitochondria. (R)-2-Methyl-3-oxopropanoyl-CoA CoA-carbonylmutase, no gene assigned.
- (S)-3-Hydroxy-3-methylglutaryl-CoA_mt [mitochondria] ⇌ H2O_mt [cytosol] + 3-Methylglutaconyl-CoA_mt [mitochondria]. (S)-3-Hydroxy-3-methylglutaryl-CoA hydro-lyase, no gene assigned.
- H2O_mt [cytosol] + NAD+_mt [mitochondria] + (S)-Methylmalonate semialdehyde_mt [mitochondria] → NADH_mt [cytosol] + H+_mt [cytosol] + Methylmalonate_mt [mitochondria]. (S)-Methylmalonate semialdehyde:NAD+ oxidoreductase, no gene assigned.
- NAD+_mt [mitochondria] + (2S,3S)-3-Hydroxy-2-methylbutanoyl-CoA_mt [mitochondria] ⇌ NADH_mt [cytosol] + H+_mt [cytosol] + 2-Methylacetoacetyl-CoA_mt [mitochondria]. (2S,3S)-3-hydroxy-2-methylbutanoyl-CoA:NAD+ oxidoreductase, no gene assigned.
- NAD+_mt [mitochondria] + (S)-3-Hydroxyisobutyrate_mt [mitochondria] ⇌ NADH_mt [cytosol] + H+_mt [cytosol] + (S)-Methylmalonate semialdehyde_mt [mitochondria]. 3-Hydroxy-2-methylpropanoate:NAD+ oxidoreductase, no gene assigned.
- NAD+_mt [mitochondria] + CoA_mt [mitochondria] + (S)-Methylmalonate semialdehyde_mt [mitochondria] → NADH_mt [cytosol] + CO2_mt [cytosol] + H+_mt [cytosol] + Propanoyl-CoA_mt [mitochondria]. (S)-Methylmalonate semialdehyde:NAD+ oxidoreductase, no gene assigned.
- ATP_mt + Propanoyl-CoA_mt + HCO3-_mt → ADP_mt + Orthophosphate_mt + (S)-2-Methyl-3-oxopropanoyl-CoA_mt in the mitochondria. Propanoyl-CoA:carbon-dioxide ligase (ADP-forming), no gene assigned.
- (R)-2-Methyl-3-oxopropanoyl-CoA_mt ⇌ (S)-2-Methyl-3-oxopropanoyl-CoA_mt in the mitochondria. (R)-2-Methyl-3-oxopropanoyl-CoA 2-epimerase, no gene assigned.
- CoA_mt + 2-Methylacetoacetyl-CoA_mt → Acetyl-CoA_mt + Propanoyl-CoA_mt in the mitochondria. Propanoyl-CoA:acetyl-CoA C-acyltransferase, no gene assigned.
- 3-Hydroxyisovaleryl-CoA_mt [mitochondria] ⇌ H2O_mt [cytosol] + 3-Methylcrotonyl-CoA_mt [mitochondria]. 3-Hydroxyisopentyl-CoA hydro-lyase, no gene assigned.
- H2O_mt [cytosol] + 2-Methylbut-2-enoyl-CoA_mt [mitochondria] → (2S,3S)-3-Hydroxy-2-methylbutanoyl-CoA_mt [mitochondria]. (2S,3S)-3-Hydroxy-2-methylbutanoyl-CoA hydro-liase, no gene assigned.
- H2O_mt [cytosol] + 2-Methylprop-2-enoyl-CoA_mt [mitochondria] → (S)-3-Hydroxyisobutyryl-CoA_mt [mitochondria]. (S)-3-Hydroxyisobutyryl-CoA hydro-lyase, no gene assigned.
- H2O_mt [cytosol] + (S)-3-Hydroxyisobutyryl-CoA_mt [mitochondria] → CoA_mt [mitochondria] + (S)-3-Hydroxyisobutyrate_mt [mitochondria]. (S)-3-Hydroxyisobutyryl-CoA hydrolase, no gene assigned.
- NAD+_mt [mitochondria] + CoA_mt [mitochondria] + 3-Methyl-2-oxobutanoic acid_mt [mitochondria] → NADH_mt [cytosol] + CO2_mt [cytosol] + H+_mt [cytosol] + 2-Methylpropanoyl-CoA_mt [mitochondria]. 2-methylpropanoyl-CoA:enzyme N6-(dihydrolipoyl)lysine, no gene assigned.
- FAD_mt + 2-Methylpropanoyl-CoA_mt → FADH2_mt + 2-Methylprop-2-enoyl-CoA_mt in the mitochondria. 2-Methylpropanoyl-CoA:(acceptor) 2,3-oxidoreductase, no gene assigned.
- NAD+_mt [mitochondria] + CoA_mt [mitochondria] + 3-Methyl-2-oxopentanoate_mt [mitochondria] → NADH_mt [cytosol] + CO2_mt [cytosol] + H+_mt [cytosol] + (S)-2-Methylbutanoyl-CoA_mt [mitochondria]. (S)-2-methylbutanoyl-CoA:enzyme N6-(dihydrolipoyl)lysine, no gene assigned.
- FAD_mt + (S)-2-Methylbutanoyl-CoA_mt → FADH2_mt + 2-Methylbut-2-enoyl-CoA_mt in the mitochondria. (S)-2-methylbutanoyl-CoA:acceptor 2,3-oxidoreductase, no gene assigned.
- NAD+_mt [mitochondria] + CoA_mt [mitochondria] + 4-Methyl-2-oxopentanoate_mt [mitochondria] → NADH_mt [cytosol] + CO2_mt [cytosol] + H+_mt [cytosol] + 3-Methylbutanoyl-CoA_mt [mitochondria]. 3-methylbutanoyl-CoA:enzyme N6-(dihydrolipoyl)lysine, no gene assigned.
- FAD_mt + 3-Methylbutanoyl-CoA_mt → FADH2_mt + 3-Methylcrotonyl-CoA_mt in the mitochondria. 3-Methylbutanoyl-CoA:(acceptor) 2,3-oxidoreductase, no gene assigned.
- ATP_mt + HCO3-_mt + 3-Methylcrotonyl-CoA_mt → ADP_mt + Orthophosphate_mt + 3-Methylglutaconyl-CoA_mt in the mitochondria. 3-Methylcrotonoyl-CoA:carbon-dioxide ligase (ADP-forming), no gene assigned.
- 3-Hydroxyisovaleryl-CoA ⇌ H2O + 3-Methylcrotonyl-CoA in the cytosol. 3-Hydroxyisopentyl-CoA hydro-lyase, no gene assigned.
- H2O + 2-Methylbut-2-enoyl-CoA → (2S,3S)-3-Hydroxy-2-methylbutanoyl-CoA in the cytosol. (2S,3S)-3-Hydroxy-2-methylbutanoyl-CoA hydro-liase, no gene assigned.
- (2S,3S)-3-Hydroxy-2-methylbutanoyl-CoA ⇌ NADH + H+ + 2-Methylacetoacetyl-CoA in the cytosol. (2S,3S)-3-hydroxy-2-methylbutanoyl-CoA:NAD+ oxidoreductase, no gene assigned.
- 2-Methylacetoacetyl-CoA → Acetyl-CoA + Propanoyl-CoA in the cytosol. Propanoyl-CoA:acetyl-CoA C-acyltransferase, no gene assigned.
- ATP + Propanoyl-CoA + HCO3- → ADP + (S)-2-Methyl-3-oxopropanoyl-CoA in the cytosol. Propanoyl-CoA:carbon-dioxide ligase (ADP-forming), no gene assigned.
- H2O + 2-Methylprop-2-enoyl-CoA → (S)-3-Hydroxyisobutyryl-CoA in the cytosol. (S)-3-Hydroxyisobutyryl-CoA hydro-lyase, no gene assigned.
- (S)-3-Hydroxyisobutyrate ⇌ NADH + H+ + (S)-Methylmalonate semialdehyde in the cytosol. 3-Hydroxy-2-methylpropanoate:NAD+ oxidoreductase, no gene assigned.
- H2O + (S)-Methylmalonate semialdehyde → NADH + H+ + Methylmalonate in the cytosol. (S)-Methylmalonate semialdehyde:NAD+ oxidoreductase, no gene assigned.
- H2O + Oxygen + (S)-Methylmalonate semialdehyde → H2O2 + Methylmalonate in the cytosol. (S)-Methylmalonate semialdehyde:oxygen oxidoreductase, no gene assigned.
- L-Alanine + (S)-Methylmalonate semialdehyde ⇌ Pyruvate + L-3-Amino-isobutanoate in the cytosol. L-Alanine:3-oxopropanoate aminotransferase, no gene assigned.
- 2-Oxoglutarate + L-Leucine ⇌ L-Glutamate + 4-Methyl-2-oxopentanoate in the cytosol. L-Leucine:2-oxoglutarate aminotransferase, no gene assigned.
- 2-Oxoglutarate + L-Valine ⇌ L-Glutamate + 3-Methyl-2-oxobutanoic acid in the cytosol. L-Valine:2-oxoglutarate aminotransferase, no gene assigned.
- L-Glutamate + (S)-3-Methyl-2-oxopentanoic acid → 2-Oxoglutarate + L-Isoleucine in the cytosol. L-Isoleucine:2-oxoglutarate aminotransferase, no gene assigned.
- Thiamin diphosphate + 3-Methyl-2-oxobutanoic acid → CO2 + 2-Methyl-1-hydroxypropyl-ThPP in the cytosol. rxn07430, no gene assigned.
- Enzyme N6-(lipoyl)lysine + 2-Methyl-1-hydroxypropyl-ThPP → Thiamin diphosphate + [Dihydrolipoyllysine-residue (2-methylpropanoyl)transferase] S-(2-methylpropanoyl)dihydrolipoyllysine in the cytosol. rxn07431, no gene assigned.
- Thiamin diphosphate + 4-Methyl-2-oxopentanoate → CO2 + 3-Methyl-1-hydroxybutyl-ThPP in the cytosol. rxn07432, no gene assigned.
- Enzyme N6-(lipoyl)lysine + 3-Methyl-1-hydroxybutyl-ThPP → Thiamin diphosphate + [Dihydrolipoyllysine-residue (2-methylpropanoyl)transferase] S-(3-methylbutanoyl)dihydrolipoyllysine in the cytosol. rxn07433, no gene assigned.
- Thiamin diphosphate + (S)-3-Methyl-2-oxopentanoic acid → CO2 + 2-Methyl-1-hydroxybutyl-ThPP in the cytosol. rxn07434, no gene assigned.
- Enzyme N6-(lipoyl)lysine + 2-Methyl-1-hydroxybutyl-ThPP → Thiamin diphosphate + [Dihydrolipoyllysine-residue (2-methylpropanoyl)transferase] S-(2-methylbutanoyl)dihydrolipoyllysine in the cytosol. rxn07435, no gene assigned.
- 2-Oxoglutarate_mt [cytosol] + L-Leucine_mt [mitochondria] ⇌ L-Glutamate_mt [mitochondria] + 4-Methyl-2-oxopentanoate_mt [mitochondria]. L-Leucine:2-oxoglutarate aminotransferase, no gene assigned.
- 2-Oxoglutarate_mt [cytosol] + L-Valine_mt [cytosol] ⇌ L-Glutamate_mt [mitochondria] + 3-Methyl-2-oxobutanoic acid_mt [mitochondria]. L-Valine:2-oxoglutarate aminotransferase, no gene assigned.
- L-Glutamate_mt [mitochondria] + (S)-3-Methyl-2-oxopentanoic acid_mt [mitochondria] → 2-Oxoglutarate_mt [cytosol] + L-Isoleucine_mt [mitochondria]. L-Isoleucine:2-oxoglutarate aminotransferase, no gene assigned.
- Thiamin diphosphate_mt [mitochondria] + 3-Methyl-2-oxobutanoic acid_mt [mitochondria] → CO2_mt [cytosol] + 2-Methyl-1-hydroxypropyl-ThPP_mt [mitochondria]. rxn07430, no gene assigned.
- Enzyme N6-(lipoyl)lysine_mt + 2-Methyl-1-hydroxypropyl-ThPP_mt → Thiamin diphosphate_mt + [Dihydrolipoyllysine-residue (2-methylpropanoyl)transferase] S-(2-methylpropanoyl)dihydrolipoyllysine_mt in the mitochondria. rxn07431, no gene assigned.
- Thiamin diphosphate_mt [mitochondria] + 4-Methyl-2-oxopentanoate_mt [mitochondria] → CO2_mt [cytosol] + 3-Methyl-1-hydroxybutyl-ThPP_mt [mitochondria]. rxn07432, no gene assigned.
- Enzyme N6-(lipoyl)lysine_mt + 3-Methyl-1-hydroxybutyl-ThPP_mt → Thiamin diphosphate_mt + [Dihydrolipoyllysine-residue (2-methylpropanoyl)transferase] S-(3-methylbutanoyl)dihydrolipoyllysine_mt in the mitochondria. rxn07433, no gene assigned.
- Thiamin diphosphate_mt [mitochondria] + (S)-3-Methyl-2-oxopentanoic acid_mt [mitochondria] → CO2_mt [cytosol] + 2-Methyl-1-hydroxybutyl-ThPP_mt [mitochondria]. rxn07434, no gene assigned.
- Enzyme N6-(lipoyl)lysine_mt + 2-Methyl-1-hydroxybutyl-ThPP_mt → Thiamin diphosphate_mt + [Dihydrolipoyllysine-residue (2-methylpropanoyl)transferase] S-(2-methylbutanoyl)dihydrolipoyllysine_mt in the mitochondria. rxn07435, no gene assigned.

Subsystem: Valine, leucine and isoleucine degradation